Urea cycle in Streptococcus agalactiae GB00929
Subsystem of AGORA2 Streptococcus agalactiae GB00929, a genome-scale metabolic model of Streptococcus agalactiae GB00929, version 2.01. It holds 5 reactions and 5 genes.

reaction | equation | compartment | EC | gene rule | PMID
G5SADs: L-Glutamate 5-Semialdehyde Dehydratase (Spontaneous) | L-Glutamate 5-semialdehyde → 1-Pyrroline-5-carboxylate + H2O + H+ | cytosol | - | - | -
GLYAMDTRc: Glycine Amidinotransferase, Cytosolic | L-arginine + Glycine ⇌ guanidinoacetic acid + Ornithine | cytosol | 2.1.4.1 | SAG0362_RS118520 or SAG0362_RS114285 or fsa [WP_000873297.1] | -
OCBT: ornithine carbamoyltransferase | Carbamoyl phosphate + Ornithine ⇌ L-citrulline + H+ + phosphate | cytosol | 2.1.3.3 | 1154953.3.749_21.peg or 1154953.3.788_21.peg | -
ORNDC: Ornithine Decarboxylase | H+ + Ornithine → CO2 + Putrescine | cytosol | 4.1.1.17 | - | -
SPMS: Spermidine Synthase | S-Adenosylmethioninamine + Putrescine → 5-Methylthioadenosine + H+ + Spermidine | cytosol | 2.5.1.16 | - | -